Transport, Golgi in Yarrowia lipolytica CLIB122
Subsystem of Model Exported from COBRA Toolbox (Ampholyt/ppa-yli-comparison), a genome-scale metabolic model of Yarrowia lipolytica CLIB122. It holds 5 reactions.

1. complex sphingolipid transport
   complex sphingolipid (m1189) ⇌ complex sphingolipid (m1190)  (cytoplasm)

2. GDP transport
   GDP (m292) ⇌ GDP (m268)  (cytoplasm)

3. GDP-alpha-D-mannose transport
   GDP-alpha-D-mannose (m343) ⇌ GDP-alpha-D-mannose (m290)  (cytoplasm)

4. H+ diffusion
   H+_p+1 (m10) ⇌ H+_p+1 (m293)  (cytoplasm)

5. water diffusion
   H2O (m32) ⇌ H2O (m835)  (cytoplasm)